Cardiolipin Biosynthesis CL(14:0/18:1(11Z)/20:1(11Z)/20:4(8Z,11Z,14Z,17Z)) (SMP0096845, PW097868)

Organism: Drosophila melanogaster
Category: Metabolic

Reactions and transport:
1. NADH + Dihydroxyacetone phosphate + Hydrogen Ion => NAD + Glycerol 3-phosphate; catalysed by Glycerol-3-phosphate dehydrogenase [NAD(+)], cytoplasmic (Gpdh)
2. Tetradecanoyl-CoA + Glycerol 3-phosphate => Coenzyme A + LPA(14:0/0:0); catalysed by BcDNA.GH07066 (mino)
3. LPA(14:0/0:0) + cis-Vaccenoyl-CoA => Coenzyme A + PA(14:0/18:1(11Z)); catalysed by 1-acyl-sn-glycerol-3-phosphate acyltransferase (Agpat1)
4. Transport: PA(14:0/18:1(11Z)) [Mitochondrial Outer Membrane] => PA(14:0/18:1(11Z)) [Mitochondrial Inner Membrane]
5. Cytidine triphosphate + PA(14:0/18:1(11Z)) => CDP-DG(14:0/18:1(11Z)) + Pyrophosphate; catalysed by Phosphatidate cytidylyltransferase (CdsA-RA); EC 2.7.7.41
6. CDP-DG(14:0/18:1(11Z)) + Glycerol 3-phosphate => Cytidine monophosphate + PGP(14:0/18:1(11Z)); catalysed by CDP-diacylglycerol--glycerol-3-phosphate 3-phosphatidyltransferase (PL D); EC 2.7.8.5
7. Water + PGP(14:0/18:1(11Z)) => Phosphate + PG(14:0/18:1(11Z)); catalysed by Phosphatidylglycerophosphatase and protein-tyrosine phosphatase 1 (PTPMT1)
8. CDP-DG(20:1(11Z)/20:4(8Z,11Z,14Z,17Z)) + PG(14:0/18:1(11Z)) => Cytidine monophosphate + CL(14:0/18:1(11Z)/20:1(11Z)/20:4(8Z,11Z,14Z,17Z)); catalysed by Probable cardiolipin synthase (CMP-forming) (CLS)

Linked pathways:
Glycolysis via Dihydroxyacetone phosphate

Proteins:
Phosphatidate cytidylyltransferase (CdsA-RA, B6IDT4); BcDNA.GH07066 (mino, Q9Y137); 1-acyl-sn-glycerol-3-phosphate acyltransferase (Agpat1, Q9VYJ4); Glycerol-3-phosphate dehydrogenase [NAD(+)], cytoplasmic (Gpdh, Q9VML0); CDP-diacylglycerol--glycerol-3-phosphate 3-phosphatidyltransferase (PL D, Q9VE36); Phosphatidylglycerophosphatase and protein-tyrosine phosphatase 1 (PTPMT1, Q9VCI6); Probable cardiolipin synthase (CMP-forming) (CLS, Q9VBN4)

Metabolites:
CDP-DG(14:0/18:1(11Z)); CDP-DG(20:1(11Z)/20:4(8Z,11Z,14Z,17Z)); CL(14:0/18:1(11Z)/20:1(11Z)/20:4(8Z,11Z,14Z,17Z)); Coenzyme A; Cytidine monophosphate; Cytidine triphosphate; Dihydroxyacetone phosphate; Glycerol 3-phosphate; Hydrogen Ion; LPA(14:0/0:0); NAD; NADH; PA(14:0/18:1(11Z)); PG(14:0/18:1(11Z)); PGP(14:0/18:1(11Z)); Phosphate; Pyrophosphate; Tetradecanoyl-CoA; Water; cis-Vaccenoyl-CoA

Description:
Cardiolipin (CL) is an important component of the inner mitochondrial membrane where it constitutes about 20% of the total lipid composition. It is essential for the optimal function of numerous enzymes that are involved in mitochondrial energy metabolism (Wikipedia). Cardiolipin biosynthesis occurs mainly in the mitochondria, but there also exists an alternative synthesis route for CDP-diacylglycerol that takes place in the endoplasmic reticulum. This second route may supplement this pathway. All membrane-localized enzymes are coloured dark green in the image. First, dihydroxyacetone phosphate (or glycerone phosphate) from glycolysis is used by the cytosolic enzyme glycerol-3-phosphate dehydrogenase [NAD(+)] to synthesize sn-glycerol 3-phosphate. Second, the mitochondrial outer membrane enzyme glycerol-3-phosphate acyltransferase esterifies an acyl-group to the sn-1 position of sn-glycerol 3-phosphate to form 1-acyl-sn-glycerol 3-phosphate (lysophosphatidic acid or LPA). Third, the enzyme 1-acyl-sn-glycerol-3-phosphate acyltransferase converts LPA into phosphatidic acid (PA or 1,2-diacyl-sn-glycerol 3-phosphate) by esterifying an acyl-group to the sn-2 position of the glycerol backbone. PA is then transferred to the inner mitochondrial membrane to continue cardiolipin synthesis. Fourth, magnesium-dependent phosphatidate cytidylyltransferase catalyzes the conversion of PA into CDP-diacylglycerol. Fifth, CDP-diacylglycerol--glycerol-3-phosphate 3-phosphatidyltransferase synthesizes phosphatidylglycerophosphate (PGP). Sixth, phosphatidylglycerophosphatase and protein-tyrosine phosphatase dephosphorylates PGP to form phosphatidylglycerol (PG). Last, cardiolipin synthase catalyzes the synthesis of cardiolipin by transferring a phosphatidyl group from a second CDP-diacylglycerol to PG. It requires a divalent metal cation cofactor.